One subsystem of reduced_model_S42 (LewisLabUCSD/iCHO3K), a genome-scale metabolic model of an organism or community that the file does not name: 15 reactions and 15 genes.

reaction | equation | compartment | EC | gene rule | PMID
5-Aminolevulinate mitochondrial transport | 5-amino-4-oxopentanoate [cytosol] <-> 5-amino-4-oxopentanoate [mitochondrion] | several | - | Slc25a38 | -
Fe(III) reduction (ascorbate) | l-ascorbate + 2 iron (fe3+) -> 2 proton + dehydroascorbate + 2 iron (fe2+) | extracellular space | - | LOC100767807 | -
Heme oxygenase 1 | 5 proton + 3 o2 + 3 nicotinamide adenine dinucleotide phosphate - reduced + protoheme c34h30fen4o4 -> 3 h2o + 3 nicotinamide adenine dinucleotide phosphate + carbon monoxide + biliverdin cytosol + iron (fe2+) | cytosol | 1.14.99.3 | Hmox1 or Hmox2 | -
Nad(p)h biliverdin reductase | proton + nicotinamide adenine dinucleotide phosphate - reduced + biliverdin cytosol -> nicotinamide adenine dinucleotide phosphate + bilirubin cytosol | cytosol | 1.3.1.24 | Blvrb or Blvra | -
Nadh biliverdin reductase | proton + nicotinamide adenine dinucleotide - reduced + biliverdin cytosol -> nicotinamide adenine dinucleotide + bilirubin cytosol | cytosol | 1.3.1.24 | Blvrb or Blvra | -
porphobilinogen synthase | 2 5-amino-4-oxopentanoate -> proton + 2 h2o + porphobilinogen | cytosol | 4.2.1.24 | Alad | -
hydroxymethylbilane synthase | h2o + 4 porphobilinogen -> 4 ammonium + hydroxymethylbilane | cytosol | 2.5.1.61, 4.3.1.8 | Hmbs | -
uroporphyrinogen-III synthase | hydroxymethylbilane -> h2o + uroporphyrinogen iii | cytosol | 4.2.1.75 | Uros | -
uroporphyrinogen decarboxylase (uroporphyrinogen III) | 4 proton + uroporphyrinogen iii -> 4 co2 + coproporphyrinogen iii | cytosol | 4.1.1.37 | Urod | -
coproporphyrinogen oxidase (O2 required) | 2 proton + o2 + coproporphyrinogen iii -> 2 h2o + 2 co2 + protoporphyrinogen ix | cytosol | 1.3.3.3 | Cpox | -
GAUGE-R03222 | 3 o2 + protoporphyrinogen ix <-> 3 hydrogen peroxide + protoporphyrin | cytosol | - | Ppox | -
protoporphyrinogen IX mitochondrial transport | protoporphyrinogen ix [cytosol] <-> protoporphyrinogen ix [mitochondrion] | several | - | Tmem14c | -
protoporphyrinogen oxidase, mitochondrial | 3 o2 + 2 protoporphyrinogen ix -> 6 h2o + 2 protoporphyrin | mitochondrion | 1.3.3.4 | Ppox | -
Ferrochelatase, mitochondrial | iron (fe2+) + protoporphyrin -> 2 proton + protoheme c34h30fen4o4 | mitochondrion | 4.99.1.1 | Fech | -
NADH:cob(III)alamine oxidoreductase | proton + nicotinamide adenine dinucleotide - reduced + 2 aquacob(iii)alamin -> 2 h2o + nicotinamide adenine dinucleotide + 2 cob ii alamin c62h88con13o14p | cytosol | 1.16.1.3 | Mtrr | -

Subsystem: PORPHYRIN METABOLISM